Carbon fixation pathways in prokaryotes - Acinetobacter sp. WCHAc010052
KEGG pathway acwc00720
Organism: Acinetobacter sp. WCHAc010052 (Prokaryotes > Bacteria > other Gammaproteobacteria > Acinetobacter)
The steps and any description are KEGG's general ones. This genome's genes are matched to them by orthology.
Only part of this genome's gene assignments is listed here.
Class: Metabolism > Energy metabolism

Carbon fixation is an important pathway for autotrophs living in various environments. Plants and cyanobacteria fix CO2 as organic compounds using solar energy mainly by the reductive pentose phosphate cycle (also called Calvin cycle, Calvin-Benson cycle, or Calvin-Benson-Bassham cycle). There are, at least, five additional carbon fixation pathways known to exist in autotrophic bacteria and archaea, which differ in reducing compounds, energy source, and oxygen sensitivity of enzymes. (i) The reductive citric acid cycle (Arnon-Buchanan cycle) is found in microaerophiles and anaerobes, such as green sulfur bacteria. In one complete turn of this cycle, four molecules of CO2 are fixed by the enzymes that are sensitive to oxygen, resulting in the production of one molecule of oxaloacetate, which is itself an intermediate of the cycle. (ii) The reductive acetyl-CoA pathway (Wood-Ljungdahl pathway) is found in strictly anaerobic bacteria and archaea (Proteobacteria, Planctomycetes, Spirochaetes, and Euryarchaeota), some of which are methane-forming. A bifunctional enzyme, carbon monoxide dehydrogenase/acetyl-CoA synthase, catalyzes the reactions from CO2 to CO and from CO2 to a methyl group, and then to generate acetyl-CoA. (iii) The 3-hydroxypropionate bicycle is found in some green non-sulphur bacteria of the family Chloroflexaceae. In one complete turn of this bicycle, three molecules of bicarbonate are converted into one molecule of pyruvate. In addition, this bicycle provides the secondary benefit of useful intermediates for biosynthesis: acetyl-CoA, glyoxylate, and succinyl-CoA. (iv) The hydroxypropionate-hydroxybutyrate cycle is found in aerobic Crenarchaeota, Acidianus, Metallosphaera, and Sulfolobales. Some of the intermediates and the carboxylation reactions are the same as in the 3-hydroxypropionate bicycle. One complete turn of this cycle generates two molecules of acetyl-CoA, one of which is reutilized in the the cycle and the other is removed for cell material biosynthesis. (v) The dicarboxylate-hydroxybutyrate cycle was named after its intermediates: succinate (a kind of dicarboxylate) and hydroxybutyrate. This cycle has been found only in Ignicoccus hospitals, a strictly anaerobic hyperthermophilic archaea. Recent genome study suggests that this cycle may exist in Desulfurococcales (to which Ignicoccus belongs) and Thermoproteales (a taxon close to the origin of archaea). The first half of the cycle, from acetyl-CoA to succinate-CoA, corresponds to the reductive citric acid cycle and the latter half of the cycle, from succinate-CoA to two molecules of acetyl-CoA, corresponds to the hydroxypropionate-hydroxybutyrate cycle.

Reactions
  Acetyl-CoA => Malonyl-CoA. ATP + Acetyl-CoA + HCO3- <=> ADP + Orthophosphate + Malonyl-CoA (R00742, EC 6.4.1.2). Catalysed by acetyl-CoA carboxylase, biotin carboxylase subunit: accC (CDG61_09070).
  Succinate <=> Fumarate. Quinone + Succinate <=> Hydroquinone + Fumarate (R02164, EC 1.3.5.1). Catalysed by succinate dehydrogenase iron-sulfur subunit: CDG61_05145; succinate dehydrogenase membrane anchor subunit: sdhD (CDG61_05135).
  Fumarate <=> (S)-Malate. (S)-Malate <=> Fumarate + H2O (R01082, EC 4.2.1.2). Catalysed by fumarate hydratase, class II: fumC (CDG61_08425).
  10-Formyltetrahydrofolate => 5,10-Methenyltetrahydrofolate. 5,10-Methenyltetrahydrofolate + H2O <=> 10-Formyltetrahydrofolate + H+ (R01655, EC 3.5.4.9). Catalysed by methylenetetrahydrofolate dehydrogenase (NADP+) / methenyltetrahydrofolate cyclohydrolase: folD (CDG61_05355).
  5,10-Methenyltetrahydrofolate => 5,10-Methylenetetrahydrofolate. 5,10-Methylenetetrahydrofolate + NADP+ <=> 5,10-Methenyltetrahydrofolate + NADPH (R01220, EC 1.5.1.5). Catalysed by methylenetetrahydrofolate dehydrogenase (NADP+) / methenyltetrahydrofolate cyclohydrolase: folD.
  5,10-Methylenetetrahydrofolate => 5-Methyltetrahydrofolate. 5-Methyltetrahydrofolate + NAD+ <=> 5,10-Methylenetetrahydrofolate + NADH + H+ (R07168, EC 1.5.1.54). Catalysed by methylenetetrahydrofolate reductase (NADH): metF (CDG61_05630).
